Cysteine Metabolism in Escherichia coli (genome 562.29111)
Subsystem of BiGGr 562_29111, a genome-scale metabolic model of Escherichia coli (genome 562.29111). It holds 12 reactions and 20 genes.
The model file names no subsystems; reactions are grouped by the subsystem or pathway that their identifiers have in BiGG, VMH, KEGG or MetaCyc, so a group may be only a fragment of its pathway.

- ATP(4-) + GTP(4-) + H2O + sulfate -> 5'-adenylyl sulfate(2-) + GDP(3-) + phosphate + diphosphate(3-) in the cytosol. Sulfate adenyltransferase (EC 2.7.7.4), encoded by GABKBJOC_01207 and GABKBJOC_01206.
- 5'-adenylyl sulfate(2-) + ATP(4-) -> ADP(3-) + hydron + 3'-phosphonato-5'-adenylyl sulfate(4-) in the cytosol. adenylyl-sulfate kinase (EC 2.7.1.25), encoded by GABKBJOC_01205.
- 5 hydron + 3 NADPH(4-) + sulfite -> 3 H2O + hydrogen sulfide + 3 NADP(3-) in the cytosol. sulfite reductase (NADPH2) (EC 1.8.1.2), encoded by GABKBJOC_01220 and GABKBJOC_01219.
- O-acetyl-L-serine + hydrogen sulfide -> acetate + L-cysteine zwitterion + hydron in the cytosol. cysteine synthase (EC 2.5.1.47, 2.5.1.65), encoded by GABKBJOC_00887 or GABKBJOC_00881.
- L-cysteine zwitterion + H2O -> hydrogen sulfide + ammonium + pyruvate in the cytosol. Cysteine Desulfhydrase (EC 4.4.1.1, 4.4.1.28, 4.4.1.8), encoded by GABKBJOC_01514 or GABKBJOC_02394.
- 2-oxoglutarate(2-) + L-cysteine zwitterion -> L-glutamate(1-) + 3-mercaptopyruvate in the cytosol. cysteine transaminase irreversible (EC 2.6.1.1, 2.6.1.3), encoded by GABKBJOC_04298.
- hydrogen cyanide + 3-mercaptopyruvate -> hydron + pyruvate + thiocyanate in the cytosol. 3-mercaptopyruvate sulfurtransferase (EC 2.8.1.2), encoded by GABKBJOC_00985.
- 3-sulfinato-L-alaninate(2-) + 2 hydron -> L-alanine + sulfur dioxide in the cytosol. L-cysteine sulfinic acid desulfurase (EC 4.1.1.12, 4.4.1.1), encoded by GABKBJOC_01270 or GABKBJOC_05217.
- acetyl-CoA(4-) + L-serine <-> O-acetyl-L-serine + coenzyme A(4-) in the cytosol. serine O-acetyltransferase (EC 2.3.1.30), encoded by GABKBJOC_02515.
- H2O + adenosine 3',5'-bismonophosphate(4-) -> adenosine 5'-monophosphate(2-) + phosphate in the cytosol. 3',5'-bisphosphate nucleotidase (EC 3.1.3.7, 3.1.3.97), encoded by GABKBJOC_02940.
- L-cysteinylglycine zwitterion + H2O -> L-cysteine zwitterion + glycine in the cytosol. alanyl aminopeptidase (cys-gly) (EC 3.4.11.1, 3.4.11.2, 3.4.11.23), encoded by GABKBJOC_04302 or GABKBJOC_02986 or GABKBJOC_00987 or GABKBJOC_03470.
- D-cysteine zwitterion + H2O -> hydrogen sulfide + ammonium + pyruvate in the cytosol. D-cysteine desulfhydrase (EC 4.4.1.15), encoded by GABKBJOC_00164.